Pathway: Glutathione metabolism - Flavobacterium psychrophilum JIP02/86
KEGG pathway fps00480
Organism: Flavobacterium psychrophilum JIP02/86 (Prokaryotes > Bacteria > Bacteroidota > Flavobacterium)
Derived from the reference map by orthology, which does not show that the pathway is active here.
Class: Metabolism > Metabolism of other amino acids

Reactions:
- Glutathione => Glutathione disulfide. Hydrogen peroxide + 2 Glutathione <=> Glutathione disulfide + 2 H2O (R00274, EC 1.11.1.9). Catalysed by glutathione peroxidase: bsaA (FP1417).
- Glutathione => Cys-Gly + L-Glutamate. Glutathione + H2O <=> Cys-Gly + L-Glutamate (R00494, EC 3.4.19.13). Catalysed by gamma-glutamyltranspeptidase / glutathione hydrolase: ggt (FP1721).
- Cys-Gly => Glycine + L-Cysteine. Cys-Gly + H2O <=> L-Cysteine + Glycine (R00899, EC 3.4.11.2, 3.4.13.-). Catalysed by aminopeptidase N: FP1008; dipeptidase D: pepD (FP1929).
- Glutathione + L-Amino acid => (5-L-Glutamyl)-L-amino acid + Cys-Gly. Glutathione + L-Amino acid <=> Cys-Gly + (5-L-Glutamyl)-L-amino acid (R01262, EC 2.3.2.2). Catalysed by gamma-glutamyltranspeptidase / glutathione hydrolase: ggt.
- R-S-Glutathione => R-S-Cysteinylglycine + L-Glutamate. R-S-Glutathione + H2O <=> R-S-Cysteinylglycine + L-Glutamate (R03916, EC 2.3.2.2). Catalysed by gamma-glutamyltranspeptidase / glutathione hydrolase: ggt.
- R-S-Cysteinylglycine => S-Substituted L-cysteine + Glycine. R-S-Cysteinylglycine + H2O <=> S-Substituted L-cysteine + Glycine (R04951, EC 3.4.11.2, 3.4.13.-). Catalysed by aminopeptidase N: FP1008; dipeptidase D: pepD.
- NADP+ => NADPH. Isocitrate + NADP+ <=> 2-Oxoglutarate + CO2 + NADPH + H+ (R00267, EC 1.1.1.42). Catalysed by isocitrate dehydrogenase: icd (FP1872).
